AGORA2 Enterococcus faecalis TX0309A: Zeatin biosynthesis
Organism: Enterococcus faecalis TX0309A
3 reactions and 3 genes.

reaction | equation | compartment | EC | gene rule | PMID
2IPDPIPT: 2-Isopentenyl-diphosphate:ATP delta2-isopentenyltransferase | ATP + Dimethylallyl diphosphate + H+ <-> Isopentenyladenosine-5-triphosphate + Diphosphate | cytosol | - | HMPREF9506_RS14410 or WP_002387594.1 | -
ASAL: O-Acetyl-L-serine acetate-lyase (adding N6-substituted adenine) | O-Acetyl-L-serine + trans-Zeatin <-> Acetate + H+ + Lupinate | cytosol | - | WP_002363948.1 | -
IPDPIPT: 2-Isopentenyl-diphosphate:ADP delta2-isopentenyltransferase | ADP + Dimethylallyl diphosphate + H+ <-> Isopnetenyladenosine-5-diphosphate + Diphosphate | cytosol | - | HMPREF9506_RS14410 or WP_002387594.1 | -

Genes: HMPREF9506_RS14410, WP_002387594.1, WP_002363948.1